TCA cycle in Chlamydomonas reinhardtii
Subsystem of Model Exported from COBRA Toolbox (arendma/COMMIT), a genome-scale metabolic model of Chlamydomonas reinhardtii. It holds 25 reactions and 23 genes.

1. succinyl-CoA ligase (GDP-forming)
   CoA + GTP + Succinate ⇌ GDP + Phosphate + Succinyl-CoA  (mitochondria)
   Genes: Cre17.g703700.t1.1 and Cre03.g193850.t1.2

2. 2-oxoglutarate dehydrogenase E2 component, EC 2.3.1.61
   CoA + H+ + S-Succinyldihydrolipoamide ⇌ Dihydrolipoamide + Succinyl-CoA  (mitochondria)
   Genes: Cre07.g343700.t1.2 or Cre07.g343433.t1.1

3. succinyl-CoA ligase (ADP-forming), EC 6.2.1.5
   ATP + CoA + H+ + Succinate ⇌ ADP + Phosphate + Succinyl-CoA  (mitochondria)
   Genes: Cre17.g703700.t1.1 and Cre03.g193850.t1.2

4. citrate synthase, mitochondrial, EC 2.3.3.1, 2.3.3.16, 2.3.3.3
   Acetyl-CoA + H2O + Oxaloacetate → Citrate + CoA + H+  (mitochondria)
   Genes: Cre12.g514750.t1.2

5. Aconitate hydratase, mitochondrial, EC 4.2.1.3
   Citrate ⇌ Isocitrate  (mitochondria)
   Genes: Cre01.g042750.t1.2

6. isocitrate dehydrogenase (NAD)
   Isocitrate + NAD+ → 2-Oxoglutarate + CO2 + NADH  (mitochondria)
   Genes: Cre17.g728800.t1.2

7. 2-oxoglutarate dehydrogenase E1 component
   2-Oxoglutarate + H+ + Lipoamide → CO2 + S-Succinyldihydrolipoamide  (mitochondria)
   Genes: Cre12.g537200.t1.2

8. citrate synthase, glyoxysomal
   Acetyl-CoA + H2O + Oxaloacetate → Citrate + CoA + H+  (glyoxysome)
   Genes: Cre03.g149100.t1.2

9. Aconitate hydratase, glyoxysome, EC 4.2.1.3
   Citrate ⇌ Isocitrate  (glyoxysome)

10. Pyruvate carboxylase
   ATP + Bicarbonate + Pyruvate → ADP + H+ + Oxaloacetate + Phosphate  (cytosol)
   Genes: Cre06.g258700.t1.1

11. citrate synthase, EC 2.3.3.1, 2.3.3.16, 2.3.3.3
   Acetyl-CoA + H2O + Oxaloacetate → Citrate + CoA + H+  (cytosol)

12. aconitate hydratase, EC 4.2.1.3
   Citrate ⇌ Isocitrate  (cytosol)

13. isocitrate dehydrogenase (NAD)
   Isocitrate + NAD+ → 2-Oxoglutarate + CO2 + NADH  (cytosol)
   Genes: Cre02.g143250.t1.2

14. isocitrate dehydrogenase (NADP)
   Isocitrate + NADP+ ⇌ 2-Oxoglutarate + CO2 + NADPH  (cytosol)
   Genes: Cre04.g214500.t1.1

15. phosphoenolpyruvate carboxykinase, EC 4.1.1.49
   ATP + Oxaloacetate → ADP + CO2 + Phosphoenolpyruvate  (cytosol)
   Genes: Cre02.g141400.t1.2

16. malate dehydrogenase, chloroplast, EC 1.1.1.299, 1.1.1.37
   H+ + NADH + Oxaloacetate ⇌ L-Malate + NAD+  (chloroplast)
   Genes: Cre03.g194850.t1.2 or Cre09.g410700.t1.2

17. malate dehydrogenase, mitochondrial, EC 1.1.1.299, 1.1.1.37
   H+ + NADH + Oxaloacetate ⇌ L-Malate + NAD+  (mitochondria)
   Genes: Cre02.g145800.t1.2

18. fumarate hydratase, EC 4.2.1.2
   Fumarate + H2O ⇌ L-Malate  (mitochondria)
   Genes: Cre01.g020223.t1.1 or Cre06.g254400.t1.1

19. malate dehydrogenase (NAD)
   H+ + NADH + Oxaloacetate ⇌ L-Malate + NAD+  (glyoxysome)
   Genes: Cre10.g423250.t1.2

20. Isocitrate dehydrogenase (NADP+), reversible, EC 1.1.1.42
   Isocitrate + NADP+ ⇌ 2-Oxoglutarate + CO2 + NADPH  (chloroplast)

21. succinate dehydrogenase (ubiquinone)
   Ubiquinone + Succinate ⇌ Fumarate + Ubiquinol  (mitochondria)
   Genes: Cre14.g619133.t1.1 and Cre06.g264200.t1.2

22. succinate dehydrogenase Complex II
   FAD + Succinate → FADH2 + Fumarate  (mitochondria)
   Genes: Cre01.g020350.t1.2

23. phosphoenolpyruvate carboxykinase, mitochondria, EC 4.1.1.49
   ATP + Oxaloacetate → ADP + CO2 + Phosphoenolpyruvate  (mitochondria)
   Genes: Cre02.g141400.t1.2

24. malate dehydrogenase (NADP), EC 1.1.1.299, 1.1.1.82
   L-Malate + NADP+ → H+ + NADPH + Oxaloacetate  (flagellum)
   Genes: Cre09.g410700.t1.2

25. malate dehydrogenase, flagellar, EC 1.1.1.299, 1.1.1.37
   H+ + NADH + Oxaloacetate ⇌ L-Malate + NAD+  (flagellum)
   Genes: Cre12.g483950.t1.2